Cardiolipin Biosynthesis CL(8:0/i-12:0/i-14:0/i-22:0) (SMP0429718)

Organism: Mus musculus
Category: Metabolite Pathway / Metabolic

Description:
Cardiolipin (CL) is an important component of the inner mitochondrial membrane where it constitutes about 20% of the total lipid composition. It is essential for the optimal function of numerous enzymes that are involved in mitochondrial energy metabolism (Wikipedia). Cardiolipin biosynthesis occurs mainly in the mitochondria, but there also exists an alternative synthesis route for CDP-diacylglycerol that takes place in the endoplasmic reticulum. This second route may supplement this pathway. All membrane-localized enzymes are coloured dark green in the image. First, dihydroxyacetone phosphate (or glycerone phosphate) from glycolysis is used by the cytosolic enzyme glycerol-3-phosphate dehydrogenase [NAD(+)] to synthesize sn-glycerol 3-phosphate. Second, the mitochondrial outer membrane enzyme glycerol-3-phosphate acyltransferase esterifies an acyl-group to the sn-1 position of sn-glycerol 3-phosphate to form 1-acyl-sn-glycerol 3-phosphate (lysophosphatidic acid or LPA). Third, the enzyme 1-acyl-sn-glycerol-3-phosphate acyltransferase converts LPA into phosphatidic acid (PA or 1,2-diacyl-sn-glycerol 3-phosphate) by esterifying an acyl-group to the sn-2 position of the glycerol backbone. PA is then transferred to the inner mitochondrial membrane to continue cardiolipin synthesis. Fourth, magnesium-dependent phosphatidate cytidylyltransferase catalyzes the conversion of PA into CDP-diacylglycerol. Fifth, CDP-diacylglycerol--glycerol-3-phosphate 3-phosphatidyltransferase synthesizes phosphatidylglycerophosphate (PGP). Sixth, phosphatidylglycerophosphatase and protein-tyrosine phosphatase dephosphorylates PGP to form phosphatidylglycerol (PG). Last, cardiolipin synthase catalyzes the synthesis of cardiolipin by transferring a phosphatidyl group from a second CDP-diacylglycerol to PG. It requires a divalent metal cation cofactor.

Reactions among these elements:
1. Dihydroxyacetone phosphate + NADH => Glycerol 3-phosphate + NAD; catalysed by Glycerol-3-phosphate dehydrogenase [NAD(+)], cytoplasmic (Gpd1)
2. Octanoyl-CoA + Glycerol 3-phosphate => Coenzyme A + LysoPA(8:0/0:0); catalysed by Glycerol-3-phosphate acyltransferase (Gpam)
3. LysoPA(8:0/0:0) + Isododecanoyl-CoA => Coenzyme A + PA(8:0/i-12:0); catalysed by 1-Acyl-sn-glycerol-3-phosphate acyltransferase epsilon

Proteins:
Glycerol-3-phosphate dehydrogenase [NAD(+)], cytoplasmic (Gpd1, P13707); Glycerol-3-phosphate dehydrogenase [NAD(+)], cytoplasmic (Gpd1, Q5DTS5); 1-Acyl-sn-glycerol-3-phosphate acyltransferase epsilon (Agpat5, Q9D1E8); 1-acyl-sn-glycerol-3-phosphate acyltransferase epsilon (Agpat5, Q8CGN6); Phosphatidate cytidylyltransferase 2 (Cds2, Q99L43); Phosphatidate cytidylyltransferase 2 (Cds2, Q6NSU1); CDP-diacylglycerol--glycerol-3-phosphate 3-phosphatidyltransferase, mitochondrial (Pgs1, Q8BHF7); CDP-diacylglycerol--glycerol-3-phosphate 3-phosphatidyltransferase, mitochondrial (Pgs1, Q8R4R7); Phosphatidylglycerophosphatase and protein-tyrosine phosphatase 1 (Ptpmt1, Q66GT5); Phosphatidylglycerophosphatase and protein-tyrosine phosphatase 1 (Ptpmt1, Q9D622); Glycerol-3-phosphate acyltransferase; Cardiolipin synthase

Genes in the diagram:
Gpam, Crls1

Metabolites:
CDP-DG(i-14:0/i-22:0); Coenzyme A; Cytidine monophosphate; Cytidine triphosphate; Dihydroxyacetone phosphate; Glycerol 3-phosphate; Hydrogen Ion; Isododecanoyl-CoA; LysoPA(8:0/0:0); NAD; NADH; Octanoyl-CoA; PA(8:0/i-12:0); PG(16:0/16:0); Phosphate; Pyrophosphate; Water

References:
PMID 3027100, PMID 3755721, PMID 3015943, PMID 1721057, PMID 16682971, PMID 16141072